Propanoate metabolism in Leptospira interrogans
Subsystem of 173.210 (emmamglass/PATHGENN), a genome-scale metabolic model of Leptospira interrogans. It holds 6 reactions and 5 genes.
The model file names no subsystems; reactions are grouped by the subsystem or pathway that their identifiers have in BiGG, VMH, KEGG or MetaCyc, so a group may be only a fragment of its pathway.
Gene identifiers with a prefix, such as achr:C2U31_11105, appear to be sequence matches in KEGG and can belong to other species.

- Propionate + ATP ⇌ Propionyl phosphate + ADP in the cytosol. ATP:propanoate phosphotransferase (EC 2.7.2.1, 2.7.2.15), encoded by achr:C2U31_11105.
- Glycerone-phosphate → 2-Oxopropanal + Phosphate in the cytosol. Glycerone-Phosphate Phosphate-Lyase (Methylglyoxal-Forming) (EC 4.2.3.3), encoded by lil:LA_0909.
- Propanal + NADH + H+ ⇌ Optal + NAD in the cytosol. Propane-1,3-diol:NAD+ 1-oxidoreductase (EC 1.1.1.1, 1.1.1.202), encoded by bce:BC2176.
- 1-Aminocyclopropane-1-carboxylate + H2O ⇌ NH3 + 2-Oxobutyrate in the cytosol. 1-Aminocyclopropane-1-Carboxylate Deaminase (EC 3.5.99.7, 4.1.99.4-), encoded by lil:LA_1889.
- ATP + Propionate → Propionyladenylate + PPi in the cytosol. ATP:propanoate adenyltransferase (EC 6.2.1.1, 6.2.1.17), encoded by lis:LIL_13507.
- CoA + Propionyladenylate ⇌ AMP + H+ + Propionyl-CoA in the cytosol. Propionyladenylate:Coa Propionyltransferase (EC 6.2.1.1, 6.2.1.17), encoded by lis:LIL_13507.